One subsystem of AGORA2 Salmonella enterica subsp enterica serovar Montevideo str CT 02035318, a genome-scale metabolic model of Salmonella enterica subsp enterica serovar Montevideo str CT 02035318, version 2.01: 189 reactions and 27 genes (part 2 of 2).

- CDP-1,2-dianteisoheptadecanoylglycerol (14-methyl-hexadecanoyl, anteiso-C17) + Glycerol 3-phosphate => CMP + H+ + Phosphatidylglycerophosphate (14-methyl-hexadecanoyl, anteiso-C17) in the cytosol. anteisoheptadecanoyl-CDPdiacylglycerolsn-glycerol-3-phosphate 3-phosphatidyltransferase (EC 2.7.8.5), encoded by SEEM5318_RS04025.
- H2O + Phosphatidylglycerophosphate (14-methyl-hexadecanoyl, anteiso-C17) => Phosphatidylglycerol (14-methyl-hexadecanoyl, anteiso-C17) + phosphate in the cytosol. anteisoheptadecanoyl-Phosphatidylglycerophosphate phosphohydrolase (EC 3.1.3.27), encoded by SEEM5318_RS00945 or SEEM5318_RS15695.
- CDP-1,2-dianteisoheptadecanoylglycerol (14-methyl-hexadecanoyl, anteiso-C17) + L-serine => CMP + H+ + Phosphatidylserine (14-methyl-hexadecanoyl, anteiso-C17) in the cytosol. anteisoheptadecanoyl-CDPdiacylglycerol-serine O-phosphatidyltransferase (EC 2.7.8.8), encoded by SEEM5318_RS05575.
- H+ + Phosphatidylserine (14-methyl-hexadecanoyl, anteiso-C17) => CO2 + Phosphatidylethanolamine (14-methyl-hexadecanoyl, anteiso-C17) in the cytosol. anteisoheptadecanoyl-phosphatidylserine decarboxylase (EC 4.1.1.65), encoded by SEEM5318_RS17775.
- Glycerol 3-phosphate + H+ + fa1coa,Iso-C14:0 CoA Isotetradecanoyl-CoA => 1-isotetradecanoyl-sn-glycerol 3-phosphate (12-methyl-tridecanoyl, iso-C14) + CoA in the cytosol. isotetradecanoyl-glycerol-3-phosphate O-acyltransferase (EC 2.3.1.15), encoded by SEEM5318_RS17145 or (SEEM5318_RS13695 and SEEM5318_RS12060).
- 1-isotetradecanoyl-sn-glycerol 3-phosphate (12-methyl-tridecanoyl, iso-C14) + fa1coa,Iso-C14:0 CoA Isotetradecanoyl-CoA => CoA + H+ + 1,2-diisotetradecanoyl-sn-glycerol 3-phosphate (12-methyl-tridecanoyl, iso-C14) in the cytosol. isotetradecanoyl-1-acylglycerol-3-phosphate O-acyltransferase (EC 2.3.1.51), encoded by SEEM5318_RS13865.
- CTP + H+ + 1,2-diisotetradecanoyl-sn-glycerol 3-phosphate (12-methyl-tridecanoyl, iso-C14) => CDP-1,2-diisotetradecanoylglycerol (12-methyl-tridecanoyl, iso-C14) + Diphosphate in the cytosol. isotetradecanoyl-phosphatidate cytidylyltransferase (EC 2.7.7.41), encoded by SEEM5318_RS10825.
- CDP-1,2-diisotetradecanoylglycerol (12-methyl-tridecanoyl, iso-C14) + Glycerol 3-phosphate => CMP + H+ + Phosphatidylglycerophosphate (12-methyltridecanoyl, iso-C14) in the cytosol. isotetradecanoyl-CDPdiacylglycerolsn-glycerol-3-phosphate 3-phosphatidyltransferase (EC 2.7.8.5), encoded by SEEM5318_RS04025.
- H2O + Phosphatidylglycerophosphate (12-methyltridecanoyl, iso-C14) => Phosphatidylglycerol (12-methyltridecanoyl, iso-C14) + phosphate in the cytosol. isotetradecanoyl-Phosphatidylglycerophosphate phosphohydrolase (EC 3.1.3.27), encoded by SEEM5318_RS00945 or SEEM5318_RS15695.
- CDP-1,2-diisotetradecanoylglycerol (12-methyl-tridecanoyl, iso-C14) + L-serine => CMP + H+ + Phosphatidylserine (12-methyl-tridecanoyl, iso-C14) in the cytosol. isotetradecanoyl-CDPdiacylglycerol-serine O-phosphatidyltransferase (EC 2.7.8.8), encoded by SEEM5318_RS05575.
- H+ + Phosphatidylserine (12-methyl-tridecanoyl, iso-C14) => CO2 + Phosphatidylethanolamine (12-methyl-tridecanoyl, iso-C14) in the cytosol. isotetradecanoyl-phosphatidylserine decarboxylase (EC 4.1.1.65), encoded by SEEM5318_RS17775.
- Glycerol 3-phosphate + H+ + fa3coa,Iso-C15:0 CoA Isopentadecanoyl-CoA => 1-isopentadecanoyl-sn-glycerol 3-phosphate (13-methyl-tetradecanoyl, iso-C15) + CoA in the cytosol. isopentadecanoyl-glycerol-3-phosphate O-acyltransferase (EC 2.3.1.15), encoded by SEEM5318_RS17145 or (SEEM5318_RS13695 and SEEM5318_RS12060).
- 1-isopentadecanoyl-sn-glycerol 3-phosphate (13-methyl-tetradecanoyl, iso-C15) + fa3coa,Iso-C15:0 CoA Isopentadecanoyl-CoA => CoA + H+ + 1,2-diisopentadecanoyl-sn-glycerol 3-phosphate (13-methyl-tetradecanoyl, iso-C15) in the cytosol. isopentadecanoyl-1-acylglycerol-3-phosphate O-acyltransferase (EC 2.3.1.51), encoded by SEEM5318_RS13865.
- CTP + H+ + 1,2-diisopentadecanoyl-sn-glycerol 3-phosphate (13-methyl-tetradecanoyl, iso-C15) => CDP-1,2-diisopentadecanoylglycerol (13-methyl-tetradecanoyl, iso-C15) + Diphosphate in the cytosol. isopentadecanoyl-phosphatidate cytidylyltransferase (EC 2.7.7.41), encoded by SEEM5318_RS10825.
- CDP-1,2-diisopentadecanoylglycerol (13-methyl-tetradecanoyl, iso-C15) + Glycerol 3-phosphate => CMP + H+ + Phosphatidylglycerophosphate (13-methyltetradecanoyl, iso-C15) in the cytosol. isopentadecanoyl-CDPdiacylglycerolsn-glycerol-3-phosphate 3-phosphatidyltransferase (EC 2.7.8.5), encoded by SEEM5318_RS04025.
- H2O + Phosphatidylglycerophosphate (13-methyltetradecanoyl, iso-C15) => Phosphatidylglycerol (13-methyltetradecanoyl, iso-C15) + phosphate in the cytosol. isopentadecanoyl-Phosphatidylglycerophosphate phosphohydrolase (EC 3.1.3.27), encoded by SEEM5318_RS00945 or SEEM5318_RS15695.
- CDP-1,2-diisopentadecanoylglycerol (13-methyl-tetradecanoyl, iso-C15) + L-serine => CMP + H+ + Phosphatidylserine (13-methyl-tetradecanoyl, iso-C15) in the cytosol. isopentadecanoyl-CDPdiacylglycerol-serine O-phosphatidyltransferase (EC 2.7.8.8), encoded by SEEM5318_RS05575.
- H+ + Phosphatidylserine (13-methyl-tetradecanoyl, iso-C15) => CO2 + Phosphatidylethanolamine (13-methyl-tetradecanoyl, iso-C15) in the cytosol. isopentadecanoyl-phosphatidylserine decarboxylase (EC 4.1.1.65), encoded by SEEM5318_RS17775.
- Glycerol 3-phosphate + H+ + fa6coa,Iso-C16:0 CoA Isohexadecanoyl-CoA => 1-isohexadecanoyl-sn-glycerol 3-phosphate (14-methyl-pentadecanoyl, iso-C16) + CoA in the cytosol. isohexadecanoyl-glycerol-3-phosphate O-acyltransferase (EC 2.3.1.15), encoded by SEEM5318_RS17145 or (SEEM5318_RS13695 and SEEM5318_RS12060).
- 1-isohexadecanoyl-sn-glycerol 3-phosphate (14-methyl-pentadecanoyl, iso-C16) + fa6coa,Iso-C16:0 CoA Isohexadecanoyl-CoA => CoA + H+ + 1,2-diisohexadecanoyl-sn-glycerol 3-phosphate (14-methyl-pentadecanoyl, iso-C16) in the cytosol. isohexadecanoyl-1-acylglycerol-3-phosphate O-acyltransferase (EC 2.3.1.51), encoded by SEEM5318_RS13865.
- CTP + H+ + 1,2-diisohexadecanoyl-sn-glycerol 3-phosphate (14-methyl-pentadecanoyl, iso-C16) => CDP-1,2-diisohexadecanoylglycerol (14-methyl-pentadecanoyl, iso-C16) + Diphosphate in the cytosol. isohexadecanoyl-phosphatidate cytidylyltransferase (EC 2.7.7.41), encoded by SEEM5318_RS10825.
- CDP-1,2-diisohexadecanoylglycerol (14-methyl-pentadecanoyl, iso-C16) + Glycerol 3-phosphate => CMP + H+ + Phosphatidylglycerophosphate (14-methylpentadecanoyl, iso-C16) in the cytosol. isohexadecanoyl-CDPdiacylglycerolsn-glycerol-3-phosphate 3-phosphatidyltransferase (EC 2.7.8.5), encoded by SEEM5318_RS04025.
- H2O + Phosphatidylglycerophosphate (14-methylpentadecanoyl, iso-C16) => Phosphatidylglycerol (14-methylpentadecanoyl, iso-C16) + phosphate in the cytosol. isohexadecanoyl-Phosphatidylglycerophosphate phosphohydrolase (EC 3.1.3.27), encoded by SEEM5318_RS00945 or SEEM5318_RS15695.
- CDP-1,2-diisohexadecanoylglycerol (14-methyl-pentadecanoyl, iso-C16) + L-serine => CMP + H+ + Phosphatidylserine (14-methyl-pentadecanoyl, iso-C16) in the cytosol. isohexadecanoyl-CDPdiacylglycerol-serine O-phosphatidyltransferase (EC 2.7.8.8), encoded by SEEM5318_RS05575.
- H+ + Phosphatidylserine (14-methyl-pentadecanoyl, iso-C16) => CO2 + Phosphatidylethanolamine (14-methyl-pentadecanoyl, iso-C16) in the cytosol. isohexadecanoyl-phosphatidylserine decarboxylase (EC 4.1.1.65), encoded by SEEM5318_RS17775.
- Glycerol 3-phosphate + fa11coa, Iso-C17:0 CoA Isoheptadecanoyl-CoA => 1-isoheptadecanoyl-sn-glycerol 3-phosphate (15-methyl-hexadecanoyl, iso-C17) + CoA in the cytosol. isoheptadecanoyl-glycerol-3-phosphate O-acyltransferase (EC 2.3.1.15), encoded by SEEM5318_RS17145 or (SEEM5318_RS13695 and SEEM5318_RS12060).
- 1-isoheptadecanoyl-sn-glycerol 3-phosphate (15-methyl-hexadecanoyl, iso-C17) + fa11coa, Iso-C17:0 CoA Isoheptadecanoyl-CoA => CoA + 1,2-diisoheptadecanoyl-sn-glycerol 3-phosphate (15-methyl-hexadecanoyl, iso-C17) in the cytosol. isoheptadecanoyl-1-acylglycerol-3-phosphate O-acyltransferase (EC 2.3.1.51), encoded by SEEM5318_RS13865.
- CTP + H+ + 1,2-diisoheptadecanoyl-sn-glycerol 3-phosphate (15-methyl-hexadecanoyl, iso-C17) => CDP-1,2-diisoheptadecanoylglycerol (15-methyl-hexadecanoyl, iso-C17) + Diphosphate in the cytosol. isoheptadecanoyl-phosphatidate cytidylyltransferase (EC 2.7.7.41), encoded by SEEM5318_RS10825.
- CDP-1,2-diisoheptadecanoylglycerol (15-methyl-hexadecanoyl, iso-C17) + Glycerol 3-phosphate => CMP + H+ + Phosphatidylglycerophosphate (15-methyl-hexadecanoyl, iso-C17) in the cytosol. isoheptadecanoyl-CDPdiacylglycerolsn-glycerol-3-phosphate 3-phosphatidyltransferase (EC 2.7.8.5), encoded by SEEM5318_RS04025.
- H2O + Phosphatidylglycerophosphate (15-methyl-hexadecanoyl, iso-C17) => Phosphatidylglycerol (15-methyl-hexadecanoyl, iso-C17) + phosphate in the cytosol. isoheptadecanoyl-Phosphatidylglycerophosphate phosphohydrolase (EC 3.1.3.27), encoded by SEEM5318_RS00945 or SEEM5318_RS15695.
- CDP-1,2-diisoheptadecanoylglycerol (15-methyl-hexadecanoyl, iso-C17) + L-serine => CMP + H+ + Phosphatidylserine (15-methyl-hexadecanoyl, iso-C17) in the cytosol. isoheptadecanoyl-CDPdiacylglycerol-serine O-phosphatidyltransferase (EC 2.7.8.8), encoded by SEEM5318_RS05575.
- H+ + Phosphatidylserine (15-methyl-hexadecanoyl, iso-C17) => CO2 + Phosphatidylethanolamine (15-methyl-hexadecanoyl, iso-C17) in the cytosol. isoheptadecanoyl-phosphatidylserine decarboxylase (EC 4.1.1.65), encoded by SEEM5318_RS17775.
- Glycerol 3-phosphate + NAD+ <=> Dihydroxyacetone phosphate + H+ + NADH in the cytosol. Glycerol-3-Phosphate Dehydrogenase (NAD) (EC 1.1.1.94), encoded by SEEM5318_RS08560.
- Glycerol 3-phosphate + NADP+ => Dihydroxyacetone phosphate + H+ + NADPH in the cytosol. glycerol-3-phosphate dehydrogenase (NADP) (EC 1.1.1.94), encoded by SEEM5318_RS08560.
- Glycerol 3-phosphate + Ubiquinone-8 => Dihydroxyacetone phosphate + Ubiquinol-8 in the cytosol. glycerol-3-phosphate dehydrogenase (ubiquinone-8) (EC 1.1.99.5), encoded by SEEM5318_RS07600 or (SEEM5318_RS20645 and SEEM5318_RS20640).
- Glycerol 3-phosphate + Menaquinone 8 => Dihydroxyacetone phosphate + Menaquinol 8 in the cytosol. glycerol-3-phosphate dehydrogenase (menaquinone-8) (EC 1.1.99.5), encoded by SEEM5318_RS07600 or (SEEM5318_RS20640 and SEEM5318_RS20645).
- 2-Demethylmenaquinone 8 + Glycerol 3-phosphate => 2-Demethylmenaquinol 8 + Dihydroxyacetone phosphate in the cytosol. glycerol-3-phosphate dehydrogenase (demethylmenaquinone-8) (EC 1.1.99.5), encoded by SEEM5318_RS07600 or (SEEM5318_RS20645 and SEEM5318_RS20640).
- FAD + Glycerol 3-phosphate => Dihydroxyacetone phosphate + FADH2 in the cytosol. glycerol 3 phosphate dehydrogenase FAD irreversible, encoded by SEEM5318_RS20645 or SEEM5318_RS07600 or SEEM5318_RS20640.
- CDP-1,2-ditetradecanoylglycerol + L-serine => CMP + H+ + phosphatidylserine (ditetradecanoyl, n-C14:0) in the cytosol. Phosphatidylserine syntase (n-C14:0) (EC 2.7.8.8), encoded by SEEM5318_RS05575.
- H+ + phosphatidylserine (ditetradecanoyl, n-C14:0) => CO2 + phosphatidylethanolamine (ditetradecanoyl, n-C14:0) in the cytosol. Phosphatidylserine decarboxylase (n-C14:0) (EC 4.1.1.65), encoded by SEEM5318_RS17775.
- ATP + CoA + Pimelate => AMP + Pimeloyl-CoA + Diphosphate in the cytosol. 6-carboxyhexanoate-CoA ligase (EC 6.2.1.14), no gene assigned.
- 1,2-Diacyl-sn-glycerol (didodecanoyl, n-C12:0) + ATP => ADP + H+ + 1,2-didodecanoyl-sn-glycerol 3-phosphate in the cytosol. diacylglycerol kinase (n-C12:0) (EC 2.7.1.107), encoded by SEEM5318_RS17150.
- 1,2-Diacyl-sn-glycerol (ditetradecanoyl, n-C14:0) + ATP => ADP + H+ + 1,2-ditetradecanoyl-sn-glycerol 3-phosphate in the cytosol. diacylglycerol kinase (n-C14:0) (EC 2.7.1.107), encoded by SEEM5318_RS17150.
- 1,2-Diacyl-sn-glycerol (ditetradec-7-enoyl, n-C14:1) + ATP => ADP + H+ + 1,2-ditetradec-7-enoyl-sn-glycerol 3-phosphate in the cytosol. diacylglycerol kinase (n-C14:1) (EC 2.7.1.107), encoded by SEEM5318_RS17150.
- 1,2-Diacyl-sn-glycerol (dihexadecanoyl, n-C16:0) + ATP => ADP + H+ + 1,2-dihexadecanoyl-sn-glycerol 3-phosphate in the cytosol. diacylglycerol kinase (n-C16:0) (EC 2.7.1.107), encoded by SEEM5318_RS17150.
- 1,2-Diacyl-sn-glycerol (dihexadec-9-enoyl, n-C16:1) + ATP => ADP + H+ + 1,2-dihexadec-9-enoyl-sn-glycerol 3-phosphate in the cytosol. diacylglycerol kinase (n-C16:1) (EC 2.7.1.107), encoded by SEEM5318_RS17150.
- 1,2-Diacyl-sn-glycerol (dioctadecanoyl, n-C18:0) + ATP => ADP + H+ + 1,2-dioctadecanoyl-sn-glycerol 3-phosphate in the cytosol. diacylglycerol kinase (n-C18:0) (EC 2.7.1.107), encoded by SEEM5318_RS17150.
- 1,2-Diacyl-sn-glycerol (dioctadec-11-enoyl, n-C18:1) + ATP => ADP + H+ + 1,2-dioctadec-11-enoyl-sn-glycerol 3-phosphate in the cytosol. diacylglycerol kinase (n-C18:1) (EC 2.7.1.107), encoded by SEEM5318_RS17150.
- sn-Glycero-3-phosphocholine + H2O => Choline + Glycerol 3-phosphate + H+ in the cytosol. Glycerophosphodiester Phosphodiesterase (Glycerophosphocholine) (EC 3.1.4.2, 3.1.4.46), encoded by SEEM5318_RS07735 or SEEM5318_RS20630.
- 1,2-Dianteisoheptadecanoyl-sn-glycerol + ATP => ADP + H+ + 1,2-dianteisoheptadecanoyl-sn-glycerol 3-phosphate (14-methyl-hexadecanoyl, anteiso-C17) in the cytosol. anteisoheptadecanoyl-Diacylglycerol kinase (EC 2.7.1.107), encoded by SEEM5318_RS17150.
- 1,2-Dianteisopentadecanoyl-sn-glycerol + ATP => ADP + H+ + 1,2-dianteisopentadecanoyl-sn-glycerol 3-phosphate (12-methyl-tetradecanoyl, anteiso-C15) in the cytosol. anteisopentadecanoyl-Diacylglycerol kinase (EC 2.7.1.107), encoded by SEEM5318_RS17150.
- 1,2-Diisoheptadecanoyl-sn-glycerol + ATP => ADP + H+ + 1,2-diisoheptadecanoyl-sn-glycerol 3-phosphate (15-methyl-hexadecanoyl, iso-C17) in the cytosol. isoheptadecanoyl-Diacylglycerol kinase (EC 2.7.1.107), encoded by SEEM5318_RS17150.
- 1,2-Diisohexadecanoyl-sn-glycerol + ATP => ADP + H+ + 1,2-diisohexadecanoyl-sn-glycerol 3-phosphate (14-methyl-pentadecanoyl, iso-C16) in the cytosol. isohexadecanoyl-Diacylglycerol kinase (EC 2.7.1.107), encoded by SEEM5318_RS17150.
- 1,2-Diisopentadecanoyl-sn-glycerol + ATP => ADP + H+ + 1,2-diisopentadecanoyl-sn-glycerol 3-phosphate (13-methyl-tetradecanoyl, iso-C15) in the cytosol. isopentadecanoyl-Diacylglycerol kinase (EC 2.7.1.107), encoded by SEEM5318_RS17150.
- 1,2-Diisotetradecanoyl-sn-glycerol + ATP => ADP + H+ + 1,2-diisotetradecanoyl-sn-glycerol 3-phosphate (12-methyl-tridecanoyl, iso-C14) in the cytosol. isotetradecanoyl-Diacylglycerol kinase (EC 2.7.1.107), encoded by SEEM5318_RS17150.
- 1-Acyl-sn-glycero-3-phosphoethanolamine (n-C12:0) + H2O => laurate + sn-Glycero-3-phosphoethanolamine + H+ in the cytosol. Lysophospholipase L1 (2-acylglycerophosphoethanolamine, n-C12:0) (EC 3.1.1.5), encoded by SEEM5318_RS19500.
- sn-Glycero-3-phosphoethanolamine + H2O => Ethanolamine + Glycerol 3-phosphate + H+ in the cytosol. Glycerophosphodiester phosphodiesterase (Glycerophosphoethanolamine) (EC 3.1.4.46), encoded by SEEM5318_RS07735 or SEEM5318_RS20630.
- 1-Acyl-sn-glycero-3-phosphoethanolamine (n-C14:0) + H2O => sn-Glycero-3-phosphoethanolamine + H+ + tetradecanoate (n-C14:0) in the cytosol. Lysophospholipase L1 (2-acylglycerophosphoethanolamine, n-C14:0) (EC 3.1.1.5), encoded by SEEM5318_RS19500.
- 1-Acyl-sn-glycero-3-phosphoethanolamine (n-C14:1) + H2O => sn-Glycero-3-phosphoethanolamine + H+ + tetradecenoate (n-C14:1) in the cytosol. Lysophospholipase L1 (2-acylglycerophosphoethanolamine, n-C14:1) (EC 3.1.1.5), encoded by SEEM5318_RS19500.
- 1-Acyl-sn-glycero-3-phosphoethanolamine (n-C16:0) + H2O => sn-Glycero-3-phosphoethanolamine + H+ + Hexadecanoate (n-C16:0) in the cytosol. Lysophospholipase L1 (2-acylglycerophosphoethanolamine, n-C16:0) (EC 3.1.1.5), encoded by SEEM5318_RS19500.
- 1-Acyl-sn-glycero-3-phosphoethanolamine (n-C16:1) + H2O => sn-Glycero-3-phosphoethanolamine + H+ + Hexadecenoate (n-C16:1) in the cytosol. Lysophospholipase L1 (2-acylglycerophosphoethanolamine, n-C16:1) (EC 3.1.1.5), encoded by SEEM5318_RS19500.
- 1-Acyl-sn-glycero-3-phosphoethanolamine (n-C18:0) + H2O => sn-Glycero-3-phosphoethanolamine + H+ + octadecanoate (n-C18:0) in the cytosol. Lysophospholipase L1 (2-acylglycerophosphoethanolamine, n-C18:0) (EC 3.1.1.5), encoded by SEEM5318_RS19500.
- 1-Acyl-sn-glycero-3-phosphoethanolamine (n-C18:1) + H2O => sn-Glycero-3-phosphoethanolamine + H+ + octadecenoate (n-C18:1) in the cytosol. Lysophospholipase L1 (2-acylglycerophosphoethanolamine, n-C18:1) (EC 3.1.1.5), encoded by SEEM5318_RS19500.
- 1-Acyl-sn-glycero-3-phosphoglycerol (n-C12:0) + H2O => laurate + Glycerophosphoglycerol + H+ in the cytosol. Lysophospholipase L1 (2-acylglycerophosphoglycerol, n-C12:0) (EC 3.1.1.5), encoded by SEEM5318_RS19500.
- Glycerophosphoglycerol + H2O => Glycerol 3-phosphate + Glycerol + H+ in the cytosol. Glycerophosphodiester phosphodiesterase (Glycerophosphoglycerol) (EC 3.1.4.46), encoded by SEEM5318_RS07735 or SEEM5318_RS20630.
- 1-Acyl-sn-glycero-3-phosphoglycerol (n-C14:0) + H2O => Glycerophosphoglycerol + H+ + tetradecanoate (n-C14:0) in the cytosol. Lysophospholipase L1 (2-acylglycerophosphoglycerol, n-C14:0) (EC 3.1.1.5), encoded by SEEM5318_RS19500.
- 1-Acyl-sn-glycero-3-phosphoglycerol (n-C14:1) + H2O => Glycerophosphoglycerol + H+ + tetradecenoate (n-C14:1) in the cytosol. Lysophospholipase L1 (2-acylglycerophosphoglycerol, n-C14:1) (EC 3.1.1.5), encoded by SEEM5318_RS19500.
- 1-Acyl-sn-glycero-3-phosphoglycerol (n-C16:0) + H2O => Glycerophosphoglycerol + H+ + Hexadecanoate (n-C16:0) in the cytosol. Lysophospholipase L1 (2-acylglycerophosphoglycerol, n-C16:0) (EC 3.1.1.5), encoded by SEEM5318_RS19500.
- 1-Acyl-sn-glycero-3-phosphoglycerol (n-C16:1) + H2O => Glycerophosphoglycerol + H+ + Hexadecenoate (n-C16:1) in the cytosol. Lysophospholipase L1 (2-acylglycerophosphoglycerol, n-C16:1) (EC 3.1.1.5), encoded by SEEM5318_RS19500.
- 1-Acyl-sn-glycero-3-phosphoglycerol (n-C18:0) + H2O => Glycerophosphoglycerol + H+ + octadecanoate (n-C18:0) in the cytosol. Lysophospholipase L1 (2-acylglycerophosphoglycerol, n-C18:0) (EC 3.1.1.5), encoded by SEEM5318_RS19500.
- 1-Acyl-sn-glycero-3-phosphoglycerol (n-C18:1) + H2O => Glycerophosphoglycerol + H+ + octadecenoate (n-C18:1) in the cytosol. Lysophospholipase L1 (2-acylglycerophosphoglycerol, n-C18:1) (EC 3.1.1.5), encoded by SEEM5318_RS19500.
- 2-dodecanoyl-sn-glycerol 3-phosphate + H2O => laurate + Glycerol 3-phosphate + 2 H+ in the cytosol. Lysophospholipase L2 (2-acylglycerophosphotidate, n-C12:0) (EC 3.1.1.5), encoded by SEEM5318_RS19500.
- 2-tetradecanoyl-sn-glycerol 3-phosphate + H2O => Glycerol 3-phosphate + 2 H+ + tetradecanoate (n-C14:0) in the cytosol. Lysophospholipase L2 (2-acylglycerophosphotidate, n-C14:0) (EC 3.1.1.5), encoded by SEEM5318_RS19500.
- 2-tetradec-7-enoyl-sn-glycerol 3-phosphate + H2O => Glycerol 3-phosphate + 2 H+ + tetradecenoate (n-C14:1) in the cytosol. Lysophospholipase L2 (2-acylglycerophosphotidate, n-C14:1) (EC 3.1.1.5), encoded by SEEM5318_RS19500.
- 2-hexadecanoyl-sn-glycerol 3-phosphate + H2O => Glycerol 3-phosphate + 2 H+ + Hexadecanoate (n-C16:0) in the cytosol. Lysophospholipase L2 (2-acylglycerophosphotidate, n-C16:0) (EC 3.1.1.5), encoded by SEEM5318_RS19500.
- 2-hexadec-9-enoyl-sn-glycerol 3-phosphate + H2O => Glycerol 3-phosphate + 2 H+ + Hexadecenoate (n-C16:1) in the cytosol. Lysophospholipase L2 (2-acylglycerophosphotidate, n-C16:1) (EC 3.1.1.5), encoded by SEEM5318_RS19500.
- 2-octadecanoyl-sn-glycerol 3-phosphate + H2O => Glycerol 3-phosphate + 2 H+ + octadecanoate (n-C18:0) in the cytosol. Lysophospholipase L2 (2-acylglycerophosphotidate, n-C18:0) (EC 3.1.1.5), encoded by SEEM5318_RS19500.
- 2-octadec-11-enoyl-sn-glycerol 3-phosphate + H2O => Glycerol 3-phosphate + 2 H+ + octadecenoate (n-C18:1) in the cytosol. Lysophospholipase L2 (2-acylglycerophosphotidate, n-C18:1) (EC 3.1.1.5), encoded by SEEM5318_RS19500.
- 2-Acyl-sn-glycero-3-phosphoethanolamine (n-C12:0) + H2O => laurate + sn-Glycero-3-phosphoethanolamine + H+ in the cytosol. Lysophospholipase L2 (2-acylglycerophosphoethanolamine, n-C12:0) (EC 3.1.1.5), encoded by SEEM5318_RS19500.
- 2-Acyl-sn-glycero-3-phosphoethanolamine (n-C14:0) + H2O => sn-Glycero-3-phosphoethanolamine + H+ + tetradecanoate (n-C14:0) in the cytosol. Lysophospholipase L2 (2-acylglycerophosphoethanolamine, n-C14:0) (EC 3.1.1.5), encoded by SEEM5318_RS19500.
- 2-Acyl-sn-glycero-3-phosphoethanolamine (n-C14:1) + H2O => sn-Glycero-3-phosphoethanolamine + H+ + tetradecenoate (n-C14:1) in the cytosol. Lysophospholipase L2 (2-acylglycerophosphoethanolamine, n-C14:1) (EC 3.1.1.5), encoded by SEEM5318_RS19500.
- 2-Acyl-sn-glycero-3-phosphoethanolamine (n-C16:0) + H2O => sn-Glycero-3-phosphoethanolamine + H+ + Hexadecanoate (n-C16:0) in the cytosol. Lysophospholipase L2 (2-acylglycerophosphoethanolamine, n-C16:0) (EC 3.1.1.5), encoded by SEEM5318_RS19500.
- 2-Acyl-sn-glycero-3-phosphoethanolamine (n-C16:1) + H2O => sn-Glycero-3-phosphoethanolamine + H+ + Hexadecenoate (n-C16:1) in the cytosol. Lysophospholipase L2 (2-acylglycerophosphoethanolamine, n-C16:1) (EC 3.1.1.5), encoded by SEEM5318_RS19500.
- 2-Acyl-sn-glycero-3-phosphoethanolamine (n-C18:0) + H2O => sn-Glycero-3-phosphoethanolamine + H+ + octadecanoate (n-C18:0) in the cytosol. Lysophospholipase L2 (2-acylglycerophosphoethanolamine, n-C18:0) (EC 3.1.1.5), encoded by SEEM5318_RS19500.
- 2-Acyl-sn-glycero-3-phosphoethanolamine (n-C18:1) + H2O => sn-Glycero-3-phosphoethanolamine + H+ + octadecenoate (n-C18:1) in the cytosol. Lysophospholipase L2 (2-acylglycerophosphoethanolamine, n-C18:1) (EC 3.1.1.5), encoded by SEEM5318_RS19500.
- 2-Acyl-sn-glycero-3-phosphoglycerol (n-C12:0) + H2O => laurate + Glycerophosphoglycerol + H+ in the cytosol. Lysophospholipase L2 (2-acylglycerophosphoglycerol, n-C12:0) (EC 3.1.1.5), encoded by SEEM5318_RS19500.
- 2-Acyl-sn-glycero-3-phosphoglycerol (n-C14:0) + H2O => Glycerophosphoglycerol + H+ + tetradecanoate (n-C14:0) in the cytosol. Lysophospholipase L2 (2-acylglycerophosphoglycerol, n-C14:0) (EC 3.1.1.5), encoded by SEEM5318_RS19500.
- 2-Acyl-sn-glycero-3-phosphoglycerol (n-C14:1) + H2O => Glycerophosphoglycerol + H+ + tetradecenoate (n-C14:1) in the cytosol. Lysophospholipase L2 (2-acylglycerophosphoglycerol, n-C14:1) (EC 3.1.1.5), encoded by SEEM5318_RS19500.
- 2-Acyl-sn-glycero-3-phosphoglycerol (n-C16:0) + H2O => Glycerophosphoglycerol + H+ + Hexadecanoate (n-C16:0) in the cytosol. Lysophospholipase L2 (2-acylglycerophosphoglycerol, n-C16:0) (EC 3.1.1.5), encoded by SEEM5318_RS19500.
- 2-Acyl-sn-glycero-3-phosphoglycerol (n-C16:1) + H2O => Glycerophosphoglycerol + H+ + Hexadecenoate (n-C16:1) in the cytosol. Lysophospholipase L2 (2-acylglycerophosphoglycerol, n-C16:1) (EC 3.1.1.5), encoded by SEEM5318_RS19500.
- 2-Acyl-sn-glycero-3-phosphoglycerol (n-C18:0) + H2O => Glycerophosphoglycerol + H+ + octadecanoate (n-C18:0) in the cytosol. Lysophospholipase L2 (2-acylglycerophosphoglycerol, n-C18:0) (EC 3.1.1.5), encoded by SEEM5318_RS19500.
- 2-Acyl-sn-glycero-3-phosphoglycerol (n-C18:1) + H2O => Glycerophosphoglycerol + H+ + octadecenoate (n-C18:1) in the cytosol. Lysophospholipase L2 (2-acylglycerophosphoglycerol, n-C18:1) (EC 3.1.1.5), encoded by SEEM5318_RS19500.

Subsystem: Glycerophospholipid metabolism